One subsystem of L_lactis_NZ9000 (DriesClose/Validation-PaRMMoSaHN), a genome-scale metabolic model of an organism or community that the file does not name: 42 reactions and 7 genes.

- H2O + Palmitoyl-CoA → H+ + CoA + Palmitate in the cytosol. Palmitoyl-CoA hydrolase (EC 3.1.2.2), no gene assigned.
- H+ + NADH + But-2-enoyl-[acyl-carrier protein] → NAD + Butyryl-ACP in the cytosol. Butyryl-[acyl-carrier protein]:malonyl-CoA C-acyltransferase(decarboxylating, oxoacyl- and enoyl-reducing) (EC 1.3.1.9), encoded by KDHFCO_02875 or KDHFCO_09475.
- H+ + Butyryl-ACP + Malonyl-acyl-carrierprotein- → CO2 + 3-Oxohexanoyl-[acp] + ACP in the cytosol. butyryl-[acyl-carrier protein]:malonyl-[acyl-carrier-protein] C-acyltransferase (decarboxylating) (EC 2.3.1.180), encoded by KDHFCO_09245 or KDHFCO_09265 or KDHFCO_09475.
- NADP + D-3-Hydroxyhexanoyl-[acp] ⇌ H+ + NADPH + 3-Oxohexanoyl-[acp] in the cytosol. (3R)-3-Hydroxyhexanoyl-[acyl-carrier-protein]:NADP+ oxidoreductase (EC 2.3.1.86), encoded by KDHFCO_09475.
- Acetyl-CoA + ACP ⇌ CoA + Acetyl-ACP in the cytosol. acetyl-CoA:[acyl-carrier-protein] S-acetyltransferase (EC 2.3.1.180), encoded by KDHFCO_09265 or KDHFCO_09475.
- H+ + Malonyl-acyl-carrierprotein- + Acetyl-ACP → CO2 + Acetoacetyl-ACP + ACP in the cytosol. Acyl-[acyl-carrier-protein]:malonyl-[acyl-carrier-protein] C-acyltransferase (decarboxylating) (EC 2.3.1.180), encoded by KDHFCO_09245 or KDHFCO_09265 or KDHFCO_09475.
- NADP + (R)-3-Hydroxybutanoyl-[acyl-carrier protein] ⇌ H+ + NADPH + Acetoacetyl-ACP in the cytosol. (3R)-3-Hydroxybutanoyl-[acyl-carrier protein]:NADP+ oxidoreductase (EC 2.3.1.86), encoded by KDHFCO_09475.
- Malonyl-CoA + ACP → CoA + Malonyl-acyl-carrierprotein- in the cytosol. Malonyl-CoA:[acyl-carrier-protein] S-malonyltransferase (EC 2.3.1.39), encoded by KDHFCO_09255 or KDHFCO_09475.
- H+ + Octanoyl-ACP + Malonyl-acyl-carrierprotein- → CO2 + 3-oxodecanoyl-acp + ACP in the cytosol. Octanoyl-[acyl-carrier protein]:malonyl-[acyl-carrier-protein] C-acyltransferase (decarboxylating) (EC 2.3.1.180), encoded by KDHFCO_09245 or KDHFCO_09265 or KDHFCO_09475.
- H+ + NADPH + 3-oxodecanoyl-acp → NADP + (R)-3-Hydroxydecanoyl-[acyl-carrier protein] in the cytosol. (3R)-3-Hydroxydecanoyl-[acyl-carrier-protein]:NADP+ oxidoreductase (EC 2.3.1.86), encoded by KDHFCO_09475.
- (R)-3-Hydroxydecanoyl-[acyl-carrier protein] ⇌ H2O + (2E)-Decenoyl-[acp] in the cytosol. (3R)-3-Hydroxybutanoyl-[acyl-carrier-protein] hydro-lyase (EC 4.2.1.59, 4.2.1.58, 4.2.1.60, 4.2.1.61), encoded by KDHFCO_02870 or KDHFCO_09235 or KDHFCO_09475.
- H+ + NADH + (2E)-Decenoyl-[acp] → NAD + Decanoyl-ACP in the cytosol. Decanoyl-[acyl-carrier protein]:malonyl-CoA C-acyltransferase(decarboxylating, oxoacyl- and enoyl-reducing) (EC 1.3.1.9), encoded by KDHFCO_02875 or KDHFCO_09475.
- H+ + Decanoyl-ACP + Malonyl-acyl-carrierprotein- → CO2 + 3-oxododecanoyl-acp + ACP in the cytosol. Decanoyl-[acyl-carrier protein]:malonyl-[acyl-carrier-protein] C-acyltransferase (decarboxylating) (EC 2.3.1.180), encoded by KDHFCO_09245 or KDHFCO_09265 or KDHFCO_09475.
- NADP + D-3-Hydroxydodecanoyl-[acp] ⇌ H+ + NADPH + 3-oxododecanoyl-acp in the cytosol. (3R)-3-Hydroxydodecanoyl-[acyl-carrier-protein]:NADP+ oxidoreductase (EC 2.3.1.86), encoded by KDHFCO_09475.
- H+ + Myristoyl-ACP + Malonyl-acyl-carrierprotein- → CO2 + 3-oxohexadecanoyl-acp + ACP in the cytosol. Tetradecanoyl-[acyl-carrier protein]:malonyl-[acyl-carrier-protein] C-acyltransferase (decarboxylating) (EC 2.3.1.180), encoded by KDHFCO_09245 or KDHFCO_09265 or KDHFCO_09475.
- NADP + R-3-hydroxypalmitoyl-acyl-carrierprotein- ⇌ H+ + NADPH + 3-oxohexadecanoyl-acp in the cytosol. (3R)-3-Hydroxypalmitoyl-[acyl-carrier-protein]:NADP+ oxidoreductase (EC 2.3.1.86), encoded by KDHFCO_09475.
- H+ + Dodecanoyl-ACP + Malonyl-acyl-carrierprotein- → CO2 + 3-oxotetradecanoyl-acp + ACP in the cytosol. dodecanoyl-[acyl-carrier-protein]:malonyl-[acyl-carrier-protein] C-acyltransferase (decarboxylating) (EC 2.3.1.180), encoded by KDHFCO_09245 or KDHFCO_09265 or KDHFCO_09475.
- NADP + HMA ⇌ H+ + NADPH + 3-oxotetradecanoyl-acp in the cytosol. (3R)-3-Hydroxytetradecanoyl-[acyl-carrier-protein]:NADP+ oxidoreductase (EC 2.3.1.86), encoded by KDHFCO_09475.
- H+ + Hexanoyl-ACP + Malonyl-acyl-carrierprotein- → CO2 + 3-oxooctanoyl-acp + ACP in the cytosol. hexanoyl-[acyl-carrier protein]:malonyl-[acyl-carrier-protein] C-acyltransferase (decarboxylating) (EC 2.3.1.180), encoded by KDHFCO_09245 or KDHFCO_09265 or KDHFCO_09475.
- NADP + (R)-3-Hydroxyoctanoyl-[acyl-carrier protein] ⇌ H+ + NADPH + 3-oxooctanoyl-acp in the cytosol. (3R)-3-Hydroxyoctanoyl-[acyl-carrier-protein]:NADP+ oxidoreductase (EC 2.3.1.86), encoded by KDHFCO_09475.
- H+ + NADH + (2E)-Dodecenoyl-[acp] → NAD + Dodecanoyl-ACP in the cytosol. Dodecanoyl-[acyl-carrier protein]:malonyl-CoA C-acyltransferase(decarboxylating, oxoacyl- and enoyl-reducing) (EC 1.3.1.9), encoded by KDHFCO_02875 or KDHFCO_09475.
- D-3-Hydroxyhexanoyl-[acp] ⇌ H2O + (2E)-Hexenoyl-[acp] in the cytosol. (3R)-3-Hydroxybutanoyl-[acyl-carrier-protein] hydro-lyase (EC 4.2.1.59, 4.2.1.58, 4.2.1.60, 4.2.1.61), encoded by KDHFCO_02870 or KDHFCO_09235 or KDHFCO_09475.
- H+ + NADH + (2E)-Hexenoyl-[acp] → NAD + Hexanoyl-ACP in the cytosol. Hexanoyl-[acyl-carrier protein]:malonyl-CoA C-acyltransferase(decarboxylating, oxoacyl- and enoyl-reducing) (EC 1.3.1.9), encoded by KDHFCO_02875 or KDHFCO_09475.
- R-3-hydroxypalmitoyl-acyl-carrierprotein- ⇌ H2O + (2E)-Hexadecenoyl-[acp] in the cytosol. (3R)-3-Hydroxypalmitoyl-[acyl-carrier-protein] hydro-lyase (EC 4.2.1.59, 4.2.1.58, 4.2.1.60, 4.2.1.61), encoded by KDHFCO_02870 or KDHFCO_09235 or KDHFCO_09475.
- H+ + NADH + (2E)-Hexadecenoyl-[acp] → NAD + hexadecanoyl-acp in the cytosol. Hexadecanoyl-[acyl-carrier protein]:malonyl-CoA C-acyltransferase(decarboxylating, oxoacyl- and enoyl-reducing) (EC 1.3.1.9), encoded by KDHFCO_02875 or KDHFCO_09475.
- (R)-3-Hydroxyoctanoyl-[acyl-carrier protein] → H2O + (2E)-Octenoyl-[acp] in the cytosol. (3R)-3-Hydroxybutanoyl-[acyl-carrier-protein] hydro-lyase (EC 4.2.1.59, 4.2.1.58, 4.2.1.60, 4.2.1.61), encoded by KDHFCO_02870 or KDHFCO_09235 or KDHFCO_09475.
- H+ + NADH + (2E)-Octenoyl-[acp] → NAD + Octanoyl-ACP in the cytosol. Octanoyl-[acyl-carrier protein]:malonyl-CoA C-acyltransferase(decarboxylating, oxoacyl- and enoyl-reducing) (EC 1.3.1.9), encoded by KDHFCO_02875 or KDHFCO_09475.
- HMA ⇌ H2O + (2E)-Tetradecenoyl-[acp] in the cytosol. (3R)-3-Hydroxypalmitoyl-[acyl-carrier-protein] hydro-lyase (EC 4.2.1.59, 4.2.1.58, 4.2.1.60, 4.2.1.61), encoded by KDHFCO_02870 or KDHFCO_09235 or KDHFCO_09475.
- H+ + NADH + (2E)-Tetradecenoyl-[acp] → NAD + Myristoyl-ACP in the cytosol. Tetradecanoyl-[acyl-carrier protein]:malonyl-CoA C-acyltransferase(decarboxylating, oxoacyl- and enoyl-reducing) (EC 1.3.1.9), encoded by KDHFCO_02875 or KDHFCO_09475.
- H2O + Decanoyl-CoA → H+ + CoA + Decanoate in the cytosol. decanoyl-CoA hydrolase (EC 3.1.2.2), no gene assigned.
- H2O + Lauroyl-CoA → H+ + CoA + ddca in the cytosol. lauroyl-CoA hydrolase (EC 3.1.2.2), no gene assigned.
- H2O + Myristoyl-CoA → H+ + CoA + Myristic acid in the cytosol. myristoyl-CoA hydrolase (EC 3.1.2.2), no gene assigned.
- H2O + strcoa → H+ + CoA + ocdca in the cytosol. Stearoyl-CoA hydrolase (EC 3.1.2.2), no gene assigned.
- H2O + Icosanoyl-CoA → 2 H+ + CoA + Arachidic acid in the cytosol. Icosanoyl-CoA hydrolase (EC 3.1.2.2), no gene assigned.
- H2O + Oleoyl-CoA → H+ + CoA + Oleate in the cytosol. Oleoyl-CoA hydrolase (EC 3.1.2.2), no gene assigned.
- H2O + Linoleoyl-CoA → 2 H+ + CoA + Linoleate in the cytosol. Linoleoyl-CoA hydrolase (EC 3.1.2.2), no gene assigned.
- H2O + alpha-Linolenoyl-CoA → 2 H+ + CoA + Linolenate in the cytosol. rxn11713 (EC 3.1.2.2), no gene assigned.
- H2O + (5Z,8Z,11Z,14Z,17Z)-Icosapentaenoyl-CoA → 2 H+ + CoA + Eicosapentaenoic acid in the cytosol. rxn11714 (EC 3.1.2.2), no gene assigned.
- H2O + (4Z,7Z,10Z,13Z,16Z,19Z)-Docosahexaenoyl-CoA → 2 H+ + CoA + Docosahexaenoic acid in the cytosol. rxn11715 (EC 3.1.2.2), no gene assigned.
- H2O + gamma-Linolenoyl-CoA → 2 H+ + CoA + Gamolenic acid in the cytosol. rxn11716 (EC 3.1.2.2), no gene assigned.
- H2O + 8,11,14-Icosatrienoyl-CoA → 2 H+ + CoA + 8,11,14-Icosatrienoate in the cytosol. rxn11717 (EC 3.1.2.2), no gene assigned.
- H2O + Arachidonyl-CoA → 2 H+ + CoA + Arachidonate in the cytosol. rxn11718 (EC 3.1.2.2), no gene assigned.

Subsystem: stearate biosynthesis III (fungi)